# Cardiolipin Biosynthesis CL(10:0/12:0/i-19:0/21:0) (SMP0176919, PW178611)

Organism: Homo sapiens
Category: Metabolic

## Summary
Cardiolipin (CL) is an important component of the inner mitochondrial membrane where it constitutes about 20% of the total lipid composition. It is essential for the optimal function of numerous enzymes that are involved in mitochondrial energy metabolism (Wikipedia). Cardiolipin biosynthesis occurs mainly in the mitochondria, but there also exists an alternative synthesis route for CDP-diacylglycerol that takes place in the endoplasmic reticulum. This second route may supplement this pathway. All membrane-localized enzymes are coloured dark green in the image. First, dihydroxyacetone phosphate (or glycerone phosphate) from glycolysis is used by the cytosolic enzyme glycerol-3-phosphate dehydrogenase [NAD(+)] to synthesize sn-glycerol 3-phosphate. Second, the mitochondrial outer membrane enzyme glycerol-3-phosphate acyltransferase esterifies an acyl-group to the sn-1 position of sn-glycerol 3-phosphate to form 1-acyl-sn-glycerol 3-phosphate (lysophosphatidic acid or LPA). Third, the enzyme 1-acyl-sn-glycerol-3-phosphate acyltransferase converts LPA into phosphatidic acid (PA or 1,2-diacyl-sn-glycerol 3-phosphate) by esterifying an acyl-group to the sn-2 position of the glycerol backbone. PA is then transferred to the inner mitochondrial membrane to continue cardiolipin synthesis. Fourth, magnesium-dependent phosphatidate cytidylyltransferase catalyzes the conversion of PA into CDP-diacylglycerol. Fifth, CDP-diacylglycerol--glycerol-3-phosphate 3-phosphatidyltransferase synthesizes phosphatidylglycerophosphate (PGP). Sixth, phosphatidylglycerophosphatase and protein-tyrosine phosphatase dephosphorylates PGP to form phosphatidylglycerol (PG). Last, cardiolipin synthase catalyzes the synthesis of cardiolipin by transferring a phosphatidyl group from a second CDP-diacylglycerol to PG. It requires a divalent metal cation cofactor.

## References
PMID 16678169, PMID 21173190, PMID 22409430, PMID 18238778, PMID 16460752, PMID 24549054, PMID 7772607, PMID 14702039, PMID 17974005